Nucleotide sugar metabolism in Bacteroides ovatus CL02T12C04
Subsystem of AGORA2 Bacteroides ovatus CL02T12C04, a genome-scale metabolic model of Bacteroides ovatus CL02T12C04, version 2.01. It holds 7 reactions and 27 genes.

1. GTP:alpha-D-glucose-1-phosphate guanylyltransferase
   D-Glucose 1-phosphate + GTP + H+ => GDP-glucose + Diphosphate  (cytosol)
   Genes: HMPREF1069_RS10355 or HMPREF1069_RS02195 or WP_004318144.1

2. dATP:depurinated-DNA purinetransferase
   dATP + Depurinated DNA + H+ <=> DNA adenine + Deoxyribose triphosphate  (cytosol)
   Genes: HMPREF1069_RS31305 or Bovatus_RS11830 [WP_004298983.1]

3. CDP-3,6-dideoxy-D-glucose 2-epimerase
   CDP-3,6-dideoxy-D-glucose <=> CDP-3,6-dideoxy-D-mannose  (cytosol)
   Genes: HMPREF1069_RS00960 or WP_004317917.1 or HMPREF1069_RS04615 or WP_004318618.1

4. ADP:glucose-1-phosphate adenylyltransferase
   ADP + D-Glucose 1-phosphate + H+ <=> ADP alpha-D-glucoside(2-) + phosphate  (cytosol)
   Genes: WP_004307251.1

5. Glucose-1-Phosphate Thymidylyltransferase, EC 2.7.7.24
   dTTP + D-Glucose 1-phosphate + H+ => dTDP-glucose(2-) + Diphosphate  (cytosol)
   Genes: WP_004317931.1 or HMPREF1069_RS02050 or WP_004317896.1 or HMPREF1069_RS01030 or HMPREF1069_RS18060 or WP_004318114.1 or rfbA [WP_004296806.1] or HMPREF1069_RS00685
   MetaNetX MNXR69063

6. DTDPglucose 4, 6-Dehydratase, EC 4.2.1.46
   dTDP-glucose(2-) => dTDP-4-dehydro-6-deoxy-alpha-D-glucose(2-) + H2O  (cytosol)
   Genes: HMPREF1069_RS06930 or WP_004317925.1 or WP_004321681.1 or HMPREF1069_RS00690 or HMPREF1069_RS18065 or rfbB [WP_004300048.1] or HMPREF1069_RS01040
   MetaNetX MNXR5009

7. ATP:D-ribose-5-phosphate 1-phosphotransferase
   ATP + alpha-D-Ribose 5-phosphate <=> ADP + H+ + D-Ribose 1,5-bisphosphate  (cytosol)
   Genes: HMPREF1069_RS28850 or Bovatus_RS11385 [WP_004299175.1]